Fatty acid biosynthesis in Gardnerella vaginalis
Subsystem of 2702.179 (emmamglass/bacterialvaginosis_interactions), a genome-scale metabolic model of Gardnerella vaginalis. It holds 34 reactions and 6 genes.
The model file names no subsystems; reactions are grouped by the subsystem or pathway that their identifiers have in BiGG, VMH, KEGG or MetaCyc, so a group may be only a fragment of its pathway.
Identifiers like sgy:Sgly_3035 are KEGG genes, often of other species, which seem to stand in for this genome's matching genes.

1. 2enoyl-acp reductase (c4:0), EC 1.3.1.9, 2.3.1.86
   NAD + Butyryl-ACP <-> NADH + But-2-enoyl-[acyl-carrier protein] + 2 H+  (cytosol)
   Genes: sgy:Sgly_3035 or gva:HMPREF0424_1197

2. Crotonoyl-[Acyl-Carrier-Protein] Hydratase, EC 4.2.1.58
   (R)-3-Hydroxybutanoyl-[acyl-carrier protein] <-> H2O + But-2-enoyl-[acyl-carrier protein]  (cytosol)
   Genes: gva:HMPREF0424_1197

3. C-acyltransferase(decarboxylating, oxoacyl- and enoyl-reducing), EC 1.3.1.9, 2.3.1.86
   Myristoyl-ACP + NAD <-> (2E)-Tetradecenoyl-[acp] + NADH + 2 H+  (cytosol)
   Genes: sgy:Sgly_3035 or gva:HMPREF0424_1197

4. Fatty-Acid Synthase, EC 2.3.1.85, 2.3.1.86, 4.2.1.59
   HMA <-> H2O + (2E)-Tetradecenoyl-[acp]  (cytosol)
   Genes: gva:HMPREF0424_1197

5. Trans Dodec-2-Enoyl-[Acp] Reductase, EC 1.3.1.9, 2.3.1.86
   Dodecanoyl-ACP + NAD <-> (2E)-Dodecenoyl-[acp] + NADH + 2 H+  (cytosol)
   Genes: sgy:Sgly_3035 or gva:HMPREF0424_1197

6. Fatty-Acid Synthase, EC 2.3.1.85, 2.3.1.86, 4.2.1.58
   D-3-Hydroxydodecanoyl-[acp] <-> H2O + (2E)-Dodecenoyl-[acp]  (cytosol)
   Genes: gva:HMPREF0424_1197

7. 2enoyl-acp reductase (c16:0), EC 1.3.1.9, 2.3.1.86
   hexadecanoyl-acp + NAD <-> (2E)-Hexadecenoyl-[acp] + NADH + H+  (cytosol)
   Genes: sgy:Sgly_3035 or gva:HMPREF0424_1197

8. Fatty-Acid Synthase, EC 2.3.1.85, 2.3.1.86, 4.2.1.61
   2 H+ + R-3-hydroxypalmitoyl-acyl-carrierprotein- <-> H2O + (2E)-Hexadecenoyl-[acp]  (cytosol)
   Genes: gva:HMPREF0424_1197

9. Trans Oct-2-Enoyl-[Acp] Reductase, EC 1.3.1.9, 2.3.1.86
   Octanoyl-ACP + NAD <-> (2E)-Octenoyl-[acp] + NADH + H+  (cytosol)
   Genes: sgy:Sgly_3035 or gva:HMPREF0424_1197

10. Fatty-Acid Synthase, EC 2.3.1.85, 2.3.1.86, 4.2.1.58
   (R)-3-Hydroxyoctanoyl-[acyl-carrier protein] <-> H2O + (2E)-Octenoyl-[acp]  (cytosol)
   Genes: gva:HMPREF0424_1197

11. 2enoyl-acp reductase (c10:0), EC 1.3.1.9, 2.3.1.86
   Decanoyl-ACP + NAD <-> (2E)-Decenoyl-[acp] + NADH + 2 H+  (cytosol)
   Genes: sgy:Sgly_3035 or gva:HMPREF0424_1197

12. Fatty-Acid Synthase, EC 2.3.1.85, 2.3.1.86, 4.2.1.58
   (R)-3-Hydroxydecanoyl-[acyl-carrier protein] <-> H2O + H+ + (2E)-Decenoyl-[acp]  (cytosol)
   Genes: gva:HMPREF0424_1197

13. Trans Hex-2-Enoyl-[Acp]-Reductase, EC 1.3.1.9, 2.3.1.86
   Hexanoyl-ACP + NAD <-> (2E)-Hexenoyl-[acp] + NADH + H+  (cytosol)
   Genes: sgy:Sgly_3035 or gva:HMPREF0424_1197

14. Fatty-Acid Synthase, EC 2.3.1.85, 2.3.1.86, 4.2.1.58
   D-3-Hydroxyhexanoyl-[acp] <-> H2O + (2E)-Hexenoyl-[acp]  (cytosol)
   Genes: gva:HMPREF0424_1197

15. Acyl-Coenzyme A Ligase, EC 6.2.1.3
   Palmitate + ATP + CoA -> Palmitoyl-CoA + PPi + AMP + H+  (cytosol)
   Genes: gva:HMPREF0424_0860 or gva:HMPREF0424_0949 or gva:HMPREF0424_0812

16. [Acyl-Carrier-Protein] Acetyltransferase
   CoA + H+ + hexadecanoyl-acp <-> Palmitoyl-CoA + ACP  (cytosol)

17. 3-oxoacyl-[acyl-carrier-protein] synthase, EC 2.3.1.179, 2.3.1.180, 2.3.1.41
   Malonyl-acyl-carrierprotein- + Myristoyl-ACP <-> 3-oxohexadecanoyl-acp + CO2 + ACP  (cytosol)
   Genes: gva:HMPREF0424_1197

18. (3R)-3-Hydroxypalmitoyl-[acyl-carrier-protein]:NADP+ oxidoreductase, EC 1.1.1.100, 2.3.1.85, 2.3.1.86
   R-3-hydroxypalmitoyl-acyl-carrierprotein- + NADP + 2 H+ <-> NADPH + 3-oxohexadecanoyl-acp  (cytosol)
   Genes: gva:HMPREF0424_1197

19. Acetoacetyl-[Acyl-Carrier Protein] Synthase, EC 2.3.1.179, 2.3.1.180, 2.3.1.41
   Acetyl-ACP + Malonyl-acyl-carrierprotein- <-> Acetoacetyl-ACP + CO2 + ACP  (cytosol)
   Genes: gva:HMPREF0424_1197

20. (3R)-3-Hydroxybutanoyl-[acyl-carrier protein]:NADP+ oxidoreductase, EC 1.1.1.100, 2.3.1.85, 2.3.1.86
   (R)-3-Hydroxybutanoyl-[acyl-carrier protein] + NADP <-> NADPH + Acetoacetyl-ACP  (cytosol)
   Genes: gva:HMPREF0424_1197

21. 3-Oxoacyl-[Acyl-Carrier-Protein] Synthase Homolog, EC 2.3.1.-, 2.3.1.179, 2.3.1.41
   H+ + hexadecanoyl-acp + Malonyl-acyl-carrierprotein- <-> 3-Oxostearoyl-[acp] + CO2 + ACP  (cytosol)
   Genes: gva:HMPREF0424_1197

22. Beta-Ketoacyl-Acp Synthetase, EC 2.3.1.179, 2.3.1.180, 2.3.1.41
   Dodecanoyl-ACP + Malonyl-acyl-carrierprotein- <-> CO2 + 3-oxotetradecanoyl-acp + ACP  (cytosol)
   Genes: gva:HMPREF0424_1197

23. 3-Oxo-Meristoyl-[Acyl-Carrier Protein] Reductase, EC 1.1.1.100, 2.3.1.85, 2.3.1.86
   HMA + NADP <-> 3-oxotetradecanoyl-acp + NADPH  (cytosol)
   Genes: gva:HMPREF0424_1197

24. 3-oxo-dodecanoyl-[acyl-carrier protein] synthase, EC 2.3.1.179, 2.3.1.180, 2.3.1.41
   Decanoyl-ACP + Malonyl-acyl-carrierprotein- <-> CO2 + 3-oxododecanoyl-acp + ACP  (cytosol)
   Genes: gva:HMPREF0424_1197

25. 3-Oxo-Dodecanoyl-[Acyl-Carrier Protein] Reductase, EC 1.1.1.100, 2.3.1.85, 2.3.1.86
   D-3-Hydroxydodecanoyl-[acp] + NADP <-> 3-oxododecanoyl-acp + NADPH  (cytosol)
   Genes: gva:HMPREF0424_1197

26. FabD, EC 2.3.1.39, 2.3.1.85, 2.3.1.86
   Malonyl-CoA + H+ + ACP <-> CoA + Malonyl-acyl-carrierprotein-  (cytosol)
   Genes: gva:HMPREF0424_1197

27. 3-oxo-decanoyl-[acyl-carrier protein] synthase, EC 2.3.1.179, 2.3.1.180, 2.3.1.41
   Octanoyl-ACP + Malonyl-acyl-carrierprotein- <-> 3-oxodecanoyl-acp + CO2 + ACP  (cytosol)
   Genes: gva:HMPREF0424_1197

28. (3R)-3-Hydroxydecanoyl-[acyl-carrier-protein]:NADP+ oxidoreductase, EC 1.1.1.100, 2.3.1.85, 2.3.1.86
   (R)-3-Hydroxydecanoyl-[acyl-carrier protein] + NADP <-> NADPH + H+ + 3-oxodecanoyl-acp  (cytosol)
   Genes: gva:HMPREF0424_1197

29. 3-oxoacyl-[acyl-carrier-protein] synthase III, beta-ketoacyl-ACP synthase III / 3-ketoacyl-acyl carrier protein synthase III (KAS III), EC 2.3.1.179, 2.3.1.180, 2.3.1.38
   Acetyl-CoA + ACP <-> CoA + Acetyl-ACP  (cytosol)
   Genes: gva:HMPREF0424_1197

30. 3-oxo-hexanoyl-[acyl-carrier protein] synthase, EC 2.3.1.179, 2.3.1.180, 2.3.1.41
   Butyryl-ACP + Malonyl-acyl-carrierprotein- <-> 3-Oxohexanoyl-[acp] + CO2 + ACP  (cytosol)
   Genes: gva:HMPREF0424_1197

31. 3-Hydroxyhexanoyl-[Acyl-Carrier Protein] Reductase, EC 1.1.1.100, 2.3.1.85, 2.3.1.86
   NADP + D-3-Hydroxyhexanoyl-[acp] <-> NADPH + 3-Oxohexanoyl-[acp]  (cytosol)
   Genes: gva:HMPREF0424_1197

32. 3-oxo-octanoyl-[acyl-carrier protein] synthase, EC 2.3.1.179, 2.3.1.180, 2.3.1.41
   H+ + Hexanoyl-ACP + Malonyl-acyl-carrierprotein- <-> CO2 + 3-oxooctanoyl-acp + ACP  (cytosol)
   Genes: gva:HMPREF0424_1197

33. (3R)-3-Hydroxyoctanoyl-[acyl-carrier-protein]:NADP+ oxidoreductase, EC 1.1.1.100, 2.3.1.85, 2.3.1.86
   (R)-3-Hydroxyoctanoyl-[acyl-carrier protein] + NADP <-> 3-oxooctanoyl-acp + NADPH + H+  (cytosol)
   Genes: gva:HMPREF0424_1197

34. ACCOACr, EC 6.4.1.2
   ATP + Acetyl-CoA + H2CO3 -> ADP + Phosphate + H+ + Malonyl-CoA  (cytosol)
   Genes: gva:HMPREF0424_1199